KBase model GCF_000819565.1: Benzoate degradation
Organism: Celeribacter indicus
5 reactions and 10 genes.
The model file names no subsystems; reactions are grouped by the subsystem or pathway that their identifiers have in BiGG, VMH, KEGG or MetaCyc, so a group may be only a fragment of its pathway.

reaction | equation | compartment | EC | gene rule | PMID
(S)-3-Hydroxybutanoyl-CoA:NADP+ oxidoreductase | NADP + (S)-3-Hydroxybutyryl-CoA ⇌ NADPH + H+ + Acetoacetyl-CoA | cytosol | 1.1.1.157 | P73_RS03170 | -
Protocatechuate:oxygen 3,4-oxidoreductase (decyclizing) | O2 + Protocatechuate → 2 H+ + 3-Carboxy-cis,cis-muconate | cytosol | 1.13.11.3 | P73_RS04280 or P73_RS04275 | -
2-Carboxy-2,5-dihydro-5-oxofuran-2-acetate lyase (decyclizing) | 4-Carboxymuconolactone ⇌ H+ + 3-Carboxy-cis,cis-muconate | cytosol | 5.5.1.2 | P73_RS04285 | -
4-Carboxymuconolactone carboxy-lyase | H+ + 4-Carboxymuconolactone → CO2 + 3-oxoadipate-enol-lactone | cytosol | 4.1.1.44 | P73_RS17320 and P73_RS22760 and P73_RS22770 and P73_RS04270 | -
4-Carboxymethylbut-3-en-4-olide enol-lactonohydrolase | H2O + 3-oxoadipate-enol-lactone → H+ + 3-Oxoadipate | cytosol | 3.1.1.24 | P73_RS06600 and P73_RS04265 | -

Genes: P73_RS03170, P73_RS04280, P73_RS04275, P73_RS17320, P73_RS22760, P73_RS22770, P73_RS04270, P73_RS04285, P73_RS06600, P73_RS04265